One subsystem of SRR22360832_bin.28 (ParkinsonLab/Chicken_microbiome), a genome-scale metabolic model of an organism or community that the file does not name: 3 reactions and 2 genes.

- UDP-glucose <=> UDP-galactose in the cytosol. UDPglucose 4-epimerase (EC 5.1.3.2), encoded by k141_156856_26440_25430.
- UDP-N-acetylglucosamine <=> UDP-N-acetyl-D-galactosamine in the cytosol. UDP-N-acetyl-D-glucosamine 4-epimerase (EC 5.1.3.7), encoded by k141_156856_26440_25436.
- dTDPglucose <=> dTDP-galactose in the cytosol. dTDPglucose 4-epimerase (EC 5.1.3.2), encoded by k141_156856_26440_25430.

Subsystem: mycolyl-arabinogalactan-peptidoglycan complex biosynthesis